One subsystem of Path2Models BMID000000140291, a genome-scale metabolic model of Bacillus cereus (strain ATCC 14579 / DSM 31): 2 reactions and 5 genes.
The model assigns no subsystems; reactions are grouped by the KEGG pathway of their KEGG reaction, so a group may be only a fragment of its pathway. Arrows are two-way because the pipeline did not curate directions.

reaction | equation | compartment | EC | gene rule | PMID
L-tyrosine:2-oxoglutarate aminotransferase | 2-oxoglutarate + L-tyrosine zwitterion <-> 3-(4-hydroxyphenyl)pyruvate + L-glutamate | intracellular | 2.6.1.1, 2.6.1.5, 2.6.1.57, 2.6.1.9 | BC1546 or BC1518 or BC2940 | -
Prephenate:NAD+ oxidoreductase(decarboxylating) | prephenate + NAD(+) <-> NADH(2-) + CO(2) + 3-(4-hydroxyphenyl)pyruvate | intracellular | 1.3.1.12, 1.3.1.43, 1.3.1.52 | BC2939 or MetaCyc_GJEU_2938_MONOMER | -

Subsystem: Novobiocin biosynthesis